One subsystem of Rectum.out.p_ctg.gfa.seq.fa.len.circular.fa.179 (ParkinsonLab/ChickenGIT_modeling), a genome-scale metabolic model of an organism or community that the file does not name: 3 reactions and 2 genes.

1. Formate:tetrahydrofolate ligase (ADP-forming), EC 6.3.4.3
   ATP + Formate + Tetrahydrofolate => Phosphate + ADP + 10-Formyltetrahydrofolate  (cytosol)
   Genes: Rectum_out_p_ctg_gfa_seq_fa_len_circular_1116952_1118601

2. 5,10-Methenyltetrahydrofolate 5-hydrolase(decyclizing), EC 3.5.4.9
   H2O + 5-10-Methenyltetrahydrofolate <=> H+ + 10-Formyltetrahydrofolate  (cytosol)
   Genes: Rectum_out_p_ctg_gfa_seq_fa_len_circular_164960_164130

3. 5,10-methylenetetrahydrofolate:NADP+ oxidoreductase, EC 1.5.1.5
   NADP + 5-10-Methylenetetrahydrofolate <=> NADPH + 5-10-Methenyltetrahydrofolate  (cytosol)
   Genes: Rectum_out_p_ctg_gfa_seq_fa_len_circular_164960_164130

Genes: Rectum_out_p_ctg_gfa_seq_fa_len_circular_1116952_1118601, Rectum_out_p_ctg_gfa_seq_fa_len_circular_164960_164130

Subsystem: LWP-GS